One subsystem of Path2Models BMID000000141283, a genome-scale metabolic model of Mycobacterium tuberculosis CDC1551: 10 reactions and 10 genes.
The model assigns no subsystems; reactions are grouped by the KEGG pathway of their KEGG reaction, so a group may be only a fragment of its pathway. Arrows are two-way because the pipeline did not curate directions.

- 2 H(+) + 3 H2O + 3 NADP(+) + hydrogen selenide ⇌ 5 H(+) + selenous acid + 3 NADPH in the intracellular. Hydrogen selenide:NADP+ oxidoreductase (EC 1.8.1.2, 1.8.1.9), encoded by MT4032.
- H(+) + L-alanine zwitterion + an oxidized electron acceptor + hydrogen selenide ⇌ AH2 + L-selenocysteine zwitterion in the intracellular. L-selenocysteine selenide-lyase (L-alanine-forming) (EC 4.4.1.16), encoded by MT1511.
- H(+) + O-phosphonato-L-homoserine(2-) + L-selenocysteine zwitterion ⇌ H(+) + L-selenocystathionine + phosphate in the intracellular. O-phosphorylhomoserine:selenocysteine Se-(3-amino-3-carboxypropyl)transferase (EC 2.5.1.-, 2.5.1.48), encoded by MT1110.
- H(+) + L-selenocystathionine + succinate(2-) ⇌ L-selenocysteine zwitterion + O-succinyl-L-homoserinate(1-) in the intracellular. O4-succinyl-L-homoserine:L-selenocysteine Se-(3-amino-3-carboxypropyl)transferase (EC 2.5.1.48), encoded by MT1110.
- 2 H(+) + NH4(+) + pyruvate + selenohomocysteine ⇌ 2 H(+) + L-selenocystathionine + H2O in the intracellular. Selenocystathionine L-homocysteine-lyase (deaminating) (EC 4.4.1.8), encoded by MT0081 or MT2351.
- 2 H(+) + selenic acid + ATP ⇌ 2 H(+) + diphosphate(3-) + adenosine 5'-phosphoselenate in the intracellular. ATP:selenate adenylyltransferase (EC 2.7.7.4), encoded by MT1323 or MT1324.
- diphosphate(3-) + AMP + Sem-tRNA(Met) ⇌ L-selenomethionine + ATP + tRNA(Met) in the intracellular. Selenomethionine:tRNAMet ligase (AMP-forming) (EC 6.1.1.10), encoded by MT1036.
- 5 H(+) + L-selenomethionine + tetrahydropteroyltri-L-glutamate(4-) ⇌ 5 H(+) + selenohomocysteine + 5-methyltetrahydropteroyltri-L-glutamate(4-) in the intracellular. 5-methyltetrahydropteroyltri-L-glutamate:L-selenohomocysteine Se-methyltransferase (EC 2.1.1.13, 2.1.1.14), encoded by MT1165 or MT2183.
- H2O + Se-methyl-L-selenocysteine zwitterion ⇌ NH4(+) + pyruvate + methylselenol in the intracellular. Se-methyl-L-selenocysteine methaneselenol-lyase (deaminating; pyruvate-forming) (EC 4.4.1.16), encoded by MT1511.
- 2 H2O + 2 NADP(+) + methylselenol ⇌ 2 H(+) + Methylselenic acid + 2 NADPH in the intracellular. methaneselenol:NADP+ oxidoreductase (EC 1.8.1.9), encoded by MT4032.

Subsystem: Selenocompound metabolism